Glycine, serine, alanine, and threonine metabolism in Helicobacter pylori Hp H 34
Subsystem of AGORA2 Helicobacter pylori Hp H 34, a genome-scale metabolic model of Helicobacter pylori Hp H 34, version 2.01. It holds 15 reactions and 17 genes.
Reactions are grouped by the subsystem they have in other AGORA2 strains.

reaction | equation | compartment | EC | gene rule | PMID
ALSPT: O3-acetyl-L-serine:pyrazole 1-(2-amino-2-carboxyethyl)transferase | O-Acetyl-L-serine + Pyrazole ⇌ Acetate + beta-Pyrazol-1-ylalanine + proton | cytoplasm | - | WP_000858129.1 | -
AOBUTDs: L-2-amino-3-oxobutanoate decarboxylation (spontaneous) | L-2-amino-3-oxobutanoic acid + proton → ammonioacetone + Carbon dioxide | cytoplasm | 1.1.1.381 | WP_000690606.1 or AYS24_RS05030 | -
ASPKi: aspartate kinase, irreversible | L-aspartate + ATP → 4-Phospho-L-aspartate + ADP | cytoplasm | - | 992069.3.1485.peg | -
ASAD: aspartate-semialdehyde dehydrogenase | L-Aspartate 4-semialdehyde + Nicotinamide adenine dinucleotide phosphate + hydrogenphosphate ⇌ 4-Phospho-L-aspartate + proton + Nicotinamide adenine dinucleotide phosphate - reduced | cytoplasm | 1.2.1.11 | 992069.3.1450_2.peg | -
CHOLD: choline dehydrogenase | Choline + Nicotinamide adenine dinucleotide → betaine aldehyde + proton + Nicotinamide adenine dinucleotide - reduced | cytoplasm | 1.1.1.-, 1.1.1.1 | AYS24_RS00980 or AYS24_RS04005 | -
HSDx: homoserine dehydrogenase (NADH) | L-homoserine + Nicotinamide adenine dinucleotide ⇌ L-Aspartate 4-semialdehyde + proton + Nicotinamide adenine dinucleotide - reduced | cytoplasm | 1.1.1.3 | 992069.3.1247.peg | -
HSDy: homoserine dehydrogenase (NADPH) | L-homoserine + Nicotinamide adenine dinucleotide phosphate ⇌ L-Aspartate 4-semialdehyde + proton + Nicotinamide adenine dinucleotide phosphate - reduced | cytoplasm | 1.1.1.3 | 992069.3.1247.peg | -
HSK: homoserine kinase | ATP + L-homoserine → ADP + proton + O-phosphonato-L-homoserine(2-) | cytoplasm | 2.7.1.39 | 992069.3.721_6.peg | -
THRS: Threonine Synthase | Water + O-phosphonato-L-homoserine(2-) → hydrogenphosphate + L-threonine | cytoplasm | 4.2.3.1 | 992069.3.415.peg | -
OCSERAL: O-carbamoyl-L-serine ammonia-lyase (decarboxylating; pyruvate-forming) | Water + proton + O-Carbamoyl-L-serine ⇌ Carbon dioxide + 2 Ammonium + Pyruvate | cytoplasm | - | WP_000135999.1 | -
PGCDr: 3-Phospho-D-glycerateNAD+ 2-oxidoreductase | 3-Phospho-D-glycerate + Nicotinamide adenine dinucleotide ⇌ 3-phosphonatooxypyruvate(3-) + proton + Nicotinamide adenine dinucleotide - reduced | cytoplasm | 1.1.1.95 | 992069.3.413.peg or 992069.3.899.peg | -
PSERT: Phosphoserine Transaminase | 3-phosphonatooxypyruvate(3-) + L-glutamate → 2-Oxoglutarate + O-Phospho-L-serine | cytoplasm | 2.6.1.52 | 992069.3.1160_2.peg | -
PSP_L: Phosphoserine Phosphatase (L-Serine) | Water + O-Phospho-L-serine → hydrogenphosphate + L-serine | cytoplasm | 3.1.3.3 | 992069.3.1076_4.peg | -
CYSTS2: L-Serine hydro-lyase (adding homocysteine) | Hydrogen sulfide + L-serine → L-cysteine + Water | cytoplasm | - | AYS24_RS01980 | -
GHMT2r: Glycine Hydroxymethyltransferase, Reversible | L-serine + 5,6,7,8-Tetrahydrofolate ⇌ Glycine + Water + 5,10-Methylenetetrahydrofolate | cytoplasm | 2.1.2.1 | 992069.3.502.peg | -